Lipopolysaccharide Biosynthesis / Recycling in Fulvimarina pelagi HTCC2506
Subsystem of EMBL GEMs Fulvimarina pelagi HTCC2506, a genome-scale metabolic model of Fulvimarina pelagi HTCC2506. It holds 11 reactions and 11 genes.
The model file names no subsystems; reactions are grouped by the subsystem or pathway that their identifiers have in BiGG, VMH, KEGG or MetaCyc, so a group may be only a fragment of its pathway.

reaction | equation | compartment | EC | gene rule | PMID
3-deoxy -D-manno-octulosonic -acid 8-phosphate synthase | D-Arabinose 5-phosphate + H2O + Phosphoenolpyruvate => 3-Deoxy-D-manno-octulosonate 8-phosphate + Phosphate | cytosol | 2.5.1.55 | WP_007067357.1 | -
3-deoxy-manno-octulosonate-8-phosphatase | H2O + 3-Deoxy-D-manno-octulosonate 8-phosphate => 3-Deoxy-D-manno-2-octulosonate + Phosphate | cytosol | 3.1.3.45 | - | -
3-deoxy-manno-octulosonate cytidylyltransferase | CTP + 3-Deoxy-D-manno-2-octulosonate => CMP-3-deoxy-D-manno-octulosonate + Diphosphate | cytosol | 2.7.7.38 | WP_007066281.1 or WP_007066348.1 | -
3-deoxy-D-manno-octulosonic acid transferase | CMP-3-deoxy-D-manno-octulosonate + 2,3,2'3'-Tetrakis(beta-hydroxymyristoyl)-D-glucosaminyl-1,6-beta-D-glucosamine 1,4'-bisphosphate => CMP + H+ + KDO-lipid IV(A) | cytosol | 2.4.99.12 | WP_007068108.1 | -
3-deoxy-D-manno-octulosonic acid transferase | CMP-3-deoxy-D-manno-octulosonate + KDO-lipid IV(A) => CMP + H+ + KDO(2)-lipid IV(A) | cytosol | 2.4.99.13 | WP_007068108.1 | -
UDP-N-acetylglucosamine acyltransferase | (R)-3-Hydroxytetradecanoyl-[acyl-carrier protein] + UDP-N-acetyl-D-glucosamine <=> Acyl carrier protein + UDP-3-O-(3-hydroxytetradecanoyl)-N-acetylglucosamine | cytosol | 2.3.1.129 | WP_007066744.1 or (WP_007066668.1 and WP_007066744.1) | -
UDP-3-O-acetylglucosamine deacetylase | H2O + UDP-3-O-(3-hydroxytetradecanoyl)-N-acetylglucosamine => Acetate + UDP-3-O-(3-hydroxytetradecanoyl)-D-glucosamine | cytosol | 3.5.1.108 | WP_040489046.1 | -
UDP-3-O-(3-hydroxymyristoyl)glucosamine acyltransferase | (R)-3-Hydroxytetradecanoyl-[acyl-carrier protein] + UDP-3-O-(3-hydroxytetradecanoyl)-D-glucosamine => Acyl carrier protein + H+ + UDP-2,3-bis(3-hydroxytetradecanoyl)glucosamine | cytosol | 2.3.1.191 | WP_007066746.1 | -
Lipid A disaccaride synthase | 2,3-Bis(3-hydroxytetradecanoyl)-beta-D-glucosaminyl 1-phosphate + UDP-2,3-bis(3-hydroxytetradecanoyl)glucosamine => H+ + Lipid A Disaccharide + UDP | cytosol | 2.4.1.182 | WP_007066742.1 | -
Tetraacyldisaccharide 4'kinase | ATP + Lipid A Disaccharide => ADP + H+ + 2,3,2'3'-Tetrakis(beta-hydroxymyristoyl)-D-glucosaminyl-1,6-beta-D-glucosamine 1,4'-bisphosphate | cytosol | 2.7.1.130 | WP_007068107.1 | -
UDP-sugar hydrolase | H2O + UDP-2,3-bis(3-hydroxytetradecanoyl)glucosamine => 2 H+ + 2,3-Bis(3-hydroxytetradecanoyl)-beta-D-glucosaminyl 1-phosphate + UMP | cytosol | 3.6.1.54 | WP_007065674.1 | -

Genes: WP_007066281.1, WP_007066348.1, WP_007067357.1, WP_007066742.1, WP_007068108.1, WP_007068107.1, WP_007066746.1, WP_007066744.1, WP_007066668.1, WP_040489046.1, WP_007065674.1